Pathway: Biosynthesis of nucleotide sugars - Chromobacterium sp. ATCC 53434
KEGG pathway chro01250
Organism: Chromobacterium sp. ATCC 53434 (Prokaryotes > Bacteria > Betaproteobacteria > Chromobacterium)
Derived from the reference map by orthology, which does not show that the pathway is active here.
Class: Pathway map

UDP-MurNAc biosynthesis, Fru-6P => UDP-MurNAc (module M00995, complete in this genome)
1. D-Fructose 6-phosphate => D-Glucosamine 6-phosphate. L-Glutamine + D-Fructose 6-phosphate <=> L-Glutamate + D-Glucosamine 6-phosphate (R00768, EC 2.6.1.16). Catalysed by glutamine---fructose-6-phosphate transaminase (isomerizing): glmS (CXB49_00015), CXB49_22525.
2. D-Glucosamine 6-phosphate => alpha-D-Glucosamine 1-phosphate. alpha-D-Glucosamine 1-phosphate <=> D-Glucosamine 6-phosphate (R02060, EC 5.4.2.10). Catalysed by phosphoglucosamine mutase: CXB49_02300.
3. alpha-D-Glucosamine 1-phosphate => N-Acetyl-alpha-D-glucosamine 1-phosphate. Acetyl-CoA + alpha-D-Glucosamine 1-phosphate <=> CoA + N-Acetyl-alpha-D-glucosamine 1-phosphate (R05332, EC 2.3.1.157). Catalysed by bifunctional UDP-N-acetylglucosamine pyrophosphorylase / glucosamine-1-phosphate N-acetyltransferase: glmU (CXB49_23090); glucosamine-1-phosphate N-acetyltransferase: CXB49_05960.
4. N-Acetyl-alpha-D-glucosamine 1-phosphate => UDP-N-acetyl-alpha-D-glucosamine. UTP + N-Acetyl-alpha-D-glucosamine 1-phosphate <=> Diphosphate + UDP-N-acetyl-alpha-D-glucosamine (R00416, EC 2.7.7.23). Catalysed by bifunctional UDP-N-acetylglucosamine pyrophosphorylase / glucosamine-1-phosphate N-acetyltransferase: glmU.
5. UDP-N-acetyl-alpha-D-glucosamine => UDP-N-acetyl-3-(1-carboxyvinyl)-D-glucosamine. Phosphoenolpyruvate + UDP-N-acetyl-alpha-D-glucosamine <=> UDP-N-acetyl-3-(1-carboxyvinyl)-D-glucosamine + Orthophosphate (R00660, EC 2.5.1.7). Catalysed by UDP-N-acetylglucosamine 1-carboxyvinyltransferase: murA (CXB49_21970).
6. UDP-N-acetyl-3-(1-carboxyvinyl)-D-glucosamine => UDP-N-acetylmuramate. UDP-N-acetylmuramate + NAD+ <=> UDP-N-acetyl-3-(1-carboxyvinyl)-D-glucosamine + NADH + H+ (R03191, EC 1.3.1.98). Catalysed by UDP-N-acetylmuramate dehydrogenase: CXB49_14560. Alternatively: UDP-N-acetylmuramate + NADP+ <=> UDP-N-acetyl-3-(1-carboxyvinyl)-D-glucosamine + NADPH + H+ (R03192, EC 1.3.1.98). Catalysed by UDP-N-acetylmuramate dehydrogenase: CXB49_14560.

ADP-LDmanHep biosynthesis, sedoheptulose-7P => ADP-LDmanHep (module M00064, complete in this genome)
1. Sedoheptulose 7-phosphate <=> D-glycero-beta-D-manno-Heptose 7-phosphate (R05645, EC 5.3.1.28). Catalysed by D-sedoheptulose 7-phosphate isomerase: gmhA (CXB49_21535), CXB49_22995.
2. D-glycero-beta-D-manno-Heptose 7-phosphate => D-glycero-beta-D-manno-Heptose 1,7-bisphosphate. ATP + D-glycero-beta-D-manno-Heptose 7-phosphate <=> ADP + D-glycero-beta-D-manno-Heptose 1,7-bisphosphate (R05646, EC 2.7.1.167). Catalysed by D-glycero-beta-D-manno-heptose-7-phosphate kinase: rfaE1 (CXB49_06320).
3. D-glycero-beta-D-manno-Heptose 1,7-bisphosphate => D-glycero-beta-D-manno-Heptose 1-phosphate. D-glycero-beta-D-manno-Heptose 1,7-bisphosphate + H2O <=> D-glycero-beta-D-manno-Heptose 1-phosphate + Orthophosphate (R05647, EC 3.1.3.82). Catalysed by D-glycero-D-manno-heptose 1,7-bisphosphate phosphatase: CXB49_14140.
4. D-glycero-beta-D-manno-Heptose 1-phosphate => ADP-D-glycero-beta-D-manno-heptose. ATP + D-glycero-beta-D-manno-Heptose 1-phosphate <=> Diphosphate + ADP-D-glycero-beta-D-manno-heptose (R05644, EC 2.7.7.70). Catalysed by D-glycero-beta-D-manno-heptose 1-phosphate adenylyltransferase: rfaE2 (CXB49_22220).
5. ADP-D-glycero-beta-D-manno-heptose <=> ADP-L-glycero-beta-D-manno-heptose (R05176, EC 5.1.3.20). Catalysed by ADP-L-glycero-D-manno-heptose 6-epimerase: rfaD (CXB49_06330).

CMP-KDO biosynthesis, ribulose-5P => CMP-KDO (module M00063, complete in this genome)
1. D-Ribulose 5-phosphate => D-Arabinose 5-phosphate. D-Arabinose 5-phosphate <=> D-Ribulose 5-phosphate (R01530, EC 5.3.1.13). Catalysed by arabinose-5-phosphate isomerase: CXB49_04940.
2. D-Arabinose 5-phosphate => 3-Deoxy-D-manno-octulosonate 8-phosphate. 3-Deoxy-D-manno-octulosonate 8-phosphate + Orthophosphate <=> Phosphoenolpyruvate + D-Arabinose 5-phosphate + H2O (R03254, EC 2.5.1.55). Catalysed by 2-dehydro-3-deoxyphosphooctonate aldolase (KDO 8-P synthase): CXB49_04280, CXB49_08045.
3. 3-Deoxy-D-manno-octulosonate 8-phosphate => 3-Deoxy-D-manno-octulosonate. 3-Deoxy-D-manno-octulosonate 8-phosphate + H2O <=> 3-Deoxy-D-manno-octulosonate + Orthophosphate (R03350, EC 3.1.3.45). Catalysed by 3-deoxy-D-manno-octulosonate 8-phosphate phosphatase (KDO 8-P phosphatase): CXB49_04935.
4. 3-Deoxy-D-manno-octulosonate => CMP-3-deoxy-D-manno-octulosonate. CTP + 3-Deoxy-D-manno-octulosonate <=> Diphosphate + CMP-3-deoxy-D-manno-octulosonate (R03351, EC 2.7.7.38). Catalysed by 3-deoxy-manno-octulosonate cytidylyltransferase (CMP-KDO synthetase): CXB49_04855.

dTDP-L-Rha biosynthesis, Glc-1P => dTDP-L-Rha (module M00793, complete in this genome)
1. D-Glucose 1-phosphate => dTDP-glucose. dTTP + D-Glucose 1-phosphate <=> Diphosphate + dTDP-glucose (R02328, EC 2.7.7.24). Catalysed by glucose-1-phosphate thymidylyltransferase: rfbA (CXB49_17985).
2. dTDP-glucose => dTDP-4-oxo-6-deoxy-D-glucose. dTDP-glucose <=> dTDP-4-oxo-6-deoxy-D-glucose + H2O (R06513, EC 4.2.1.46). Catalysed by dTDP-glucose 4,6-dehydratase: rfbB (CXB49_17975).
3. dTDP-4-oxo-6-deoxy-D-glucose <=> dTDP-4-dehydro-beta-L-rhamnose (R06514, EC 5.1.3.13). Catalysed by dTDP-4-dehydrorhamnose 3,5-epimerase: rfbC (CXB49_17990).
4. dTDP-4-dehydro-beta-L-rhamnose => dTDP-L-rhamnose. dTDP-L-rhamnose + NADP+ <=> dTDP-4-dehydro-beta-L-rhamnose + NADPH + H+ (R02777, EC 1.1.1.133). Catalysed by dTDP-4-dehydrorhamnose reductase: rfbD (CXB49_17980).

UDP-MurNAc biosynthesis, anhMurNAc => UDP-MurNAc (module M00996, complete in this genome)
1. 1,6-Anhydro-N-acetyl-beta-muramate => N-Acetylmuramic acid 6-phosphate. ATP + 1,6-Anhydro-N-acetyl-beta-muramate + H2O <=> ADP + N-Acetylmuramic acid 6-phosphate (R12755, EC 2.7.1.170). Catalysed by anhydro-N-acetylmuramic acid kinase: CXB49_11350.
2. N-Acetylmuramic acid 6-phosphate => N-Acetylmuramate. N-Acetylmuramic acid 6-phosphate + H2O <=> N-Acetylmuramate + Orthophosphate (R11785, EC 3.1.3.105). Catalysed by N-acetyl-D-muramate 6-phosphate phosphatase: CXB49_06005.
3. N-Acetylmuramate => N-Acetylmuramic acid alpha-1-phosphate. N-Acetylmuramate + ATP <=> N-Acetylmuramic acid alpha-1-phosphate + ADP (R11024, EC 2.7.1.221). Catalysed by N-acetylmuramate 1-kinase: CXB49_19100.
4. N-Acetylmuramic acid alpha-1-phosphate => UDP-N-acetylmuramate. N-Acetylmuramic acid alpha-1-phosphate + UTP <=> UDP-N-acetylmuramate + Diphosphate (R11025, EC 2.7.7.99). Catalysed by N-acetyl-alpha-D-muramate 1-phosphate uridylyltransferase: CXB49_19090.

UDP-Glc biosynthesis, Glc => UDP-Glc (module M00549, complete in this genome)
1. alpha-D-Glucose => alpha-D-Glucose 6-phosphate. ATP + alpha-D-Glucose <=> ADP + alpha-D-Glucose 6-phosphate (R01786, EC 2.7.1.2). Catalysed by glucokinase: CXB49_20300.
2. alpha-D-Glucose 6-phosphate => D-Glucose 1-phosphate. D-Glucose 1-phosphate <=> alpha-D-Glucose 6-phosphate (R00959, EC 5.4.2.2). Catalysed by phosphomannomutase / phosphoglucomutase: CXB49_11800.
3. D-Glucose 1-phosphate => UDP-glucose. UTP + D-Glucose 1-phosphate <=> Diphosphate + UDP-glucose (R00289, EC 2.7.7.9). Catalysed by UTP--glucose-1-phosphate uridylyltransferase: galU (CXB49_01840).

CDP-Tyv biosynthesis, Glc-1P => CDP-Par => CDP-Tyv (module M01029, partly present)
1. D-Glucose 1-phosphate => CDP-glucose. CTP + D-Glucose 1-phosphate <=> Diphosphate + CDP-glucose (R00956, EC 2.7.7.33). Catalysed by glucose-1-phosphate cytidylyltransferase: rfbF (CXB49_01895), rfbF (CXB49_18010).
2. CDP-glucose => CDP-4-dehydro-6-deoxy-D-glucose. CDP-glucose <=> CDP-4-dehydro-6-deoxy-D-glucose + H2O (R02426, EC 4.2.1.45). Catalysed by CDP-glucose 4,6-dehydratase: rfbG (CXB49_01900), rfbG (CXB49_18015).
3. CDP-4-dehydro-6-deoxy-D-glucose => CDP-4-dehydro-3,6-dideoxy-D-glucose. CDP-4-dehydro-3,6-dideoxy-D-glucose + NAD+ + H2O <=> CDP-4-dehydro-6-deoxy-D-glucose + NADH + H+ (R03391, EC 1.17.1.1). Catalysed by CDP-4-dehydro-6-deoxyglucose reductase, E3: CXB49_02360; CDP-4-dehydro-6-deoxyglucose reductase, E1: CXB49_01905, CXB49_18020. Alternatively: CDP-4-dehydro-3,6-dideoxy-D-glucose + NADP+ + H2O <=> CDP-4-dehydro-6-deoxy-D-glucose + NADPH + H+ (R03392, EC 1.17.1.1). Catalysed by CDP-4-dehydro-6-deoxyglucose reductase, E3: CXB49_02360; CDP-4-dehydro-6-deoxyglucose reductase, E1: CXB49_01905, CXB49_18020.
4. CDP-4-dehydro-3,6-dideoxy-D-glucose => CDP-3,6-dideoxy-D-glucose. Reaction R04265. No gene is listed for this step.
5. CDP-3,6-dideoxy-D-glucose => CDP-3,6-dideoxy-D-mannose. Reaction R04266. No gene is listed for this step.

UDP-ManNAc3NAcA biosynthesis, UDP-GlcNAc => UDP-ManNAc3NAcA (module M01035, partly present)
1. UDP-N-acetyl-alpha-D-glucosamine => UDP-N-acetyl-2-amino-2-deoxy-D-glucuronate. UDP-N-acetyl-alpha-D-glucosamine + 2 NAD+ + H2O <=> UDP-N-acetyl-2-amino-2-deoxy-D-glucuronate + 2 NADH + 2 H+ (R00421, EC 1.1.1.136). Catalysed by UDP-N-acetyl-D-glucosamine dehydrogenase: CXB49_18585.
2. UDP-N-acetyl-2-amino-2-deoxy-D-glucuronate => UDP-2-acetamido-2-deoxy-alpha-D-ribo-hex-3-uluronate. UDP-N-acetyl-2-amino-2-deoxy-D-glucuronate + NAD+ <=> UDP-2-acetamido-2-deoxy-alpha-D-ribo-hex-3-uluronate + NADH + H+ (R10140, EC 1.1.1.335). Catalysed by UDP-N-acetyl-2-amino-2-deoxyglucuronate dehydrogenase: CXB49_18575.
3. UDP-2-acetamido-2-deoxy-alpha-D-ribo-hex-3-uluronate => UDP-2-acetamido-3-amino-2,3-dideoxy-alpha-D-glucuronate. UDP-2-acetamido-2-deoxy-alpha-D-ribo-hex-3-uluronate + L-Glutamate <=> UDP-2-acetamido-3-amino-2,3-dideoxy-alpha-D-glucuronate + 2-Oxoglutarate (R10141, EC 2.6.1.98). Catalysed by UDP-2-acetamido-2-deoxy-ribo-hexuluronate aminotransferase: CXB49_18560.
4. UDP-2-acetamido-3-amino-2,3-dideoxy-alpha-D-glucuronate => UDP-2,3-diacetamido-2,3-dideoxy-alpha-D-glucuronate. Acetyl-CoA + UDP-2-acetamido-3-amino-2,3-dideoxy-alpha-D-glucuronate <=> CoA + UDP-2,3-diacetamido-2,3-dideoxy-alpha-D-glucuronate (R10100, EC 2.3.1.201). Catalysed by UDP-2-acetamido-3-amino-2,3-dideoxy-glucuronate N-acetyltransferase: CXB49_18565.
5. UDP-2,3-diacetamido-2,3-dideoxy-alpha-D-glucuronate => UDP-2,3-diacetamido-2,3-dideoxy-alpha-D-mannuronate. Reaction R09600. No gene is listed for this step.

GDP-DDmanHep biosynthesis, sedoheptulose-7P => GDP-DDmanHep (module M01028, partly present)
1. Sedoheptulose 7-phosphate <=> D-glycero-alpha-D-manno-Heptose 7-phosphate (R09769, EC 5.3.1.28). Catalysed by D-sedoheptulose 7-phosphate isomerase: gmhA, CXB49_22995.
2. D-glycero-alpha-D-manno-Heptose 7-phosphate => D-glycero-alpha-D-manno-Heptose 1,7-bisphosphate. Reaction R09770. No gene is listed for this step.
3. D-glycero-alpha-D-manno-Heptose 1,7-bisphosphate => D-glycero-alpha-D-manno-Heptose 1-phosphate. D-glycero-alpha-D-manno-Heptose 1,7-bisphosphate + H2O <=> D-glycero-alpha-D-manno-Heptose 1-phosphate + Orthophosphate (R09771, EC 3.1.3.83). Catalysed by D-glycero-D-manno-heptose 1,7-bisphosphate phosphatase: CXB49_14140.
4. D-glycero-alpha-D-manno-Heptose 1-phosphate => GDP-D-glycero-alpha-D-manno-heptose. Reaction R09772. No gene is listed for this step.

GDP-Man biosynthesis, Fru-6P => GDP-Man (module M01000, partly present)
1. D-Fructose 6-phosphate <=> D-Mannose 6-phosphate. D-Mannose 6-phosphate <=> D-Fructose 6-phosphate (R00772, EC 5.3.1.8). Catalysed by mannose-6-phosphate isomerase: manA (CXB49_16250).
2. D-Mannose 6-phosphate <=> D-Mannose 1-phosphate (R01818, EC 5.4.2.8). Catalysed by phosphomannomutase / phosphoglucomutase: CXB49_11800.
3. D-Mannose 1-phosphate => GDP-mannose. Reaction R00885. No gene is listed for this step.

Further reactions
* UDP-N-acetyl-alpha-D-glucosamine => UDP-2-acetamido-4-dehydro-2,6-dideoxyglucose. UDP-N-acetyl-alpha-D-glucosamine <=> UDP-2-acetamido-4-dehydro-2,6-dideoxyglucose + H2O (R10266, EC 4.2.1.135). Catalysed by UDP-N-acetylglucosamine 4,6-dehydratase: CXB49_18510.
* UDP-glucose => UDP-glucuronate. UDP-glucose + H2O + 2 NAD+ <=> UDP-glucuronate + 2 NADH + 2 H+ (R00286, EC 1.1.1.22). Catalysed by UDPglucose 6-dehydrogenase: CXB49_06315.
* UDP-glucose <=> UDP-alpha-D-galactose (R00291, EC 5.1.3.2). Catalysed by UDP-glucose 4-epimerase: galE (CXB49_22480).
* alpha-D-Glucose 6-phosphate <=> D-Fructose 6-phosphate (R13199, EC 5.3.1.9). Catalysed by glucose-6-phosphate isomerase: CXB49_10160, CXB49_20310.
* N-Acetyl-D-glucosamine => N-Acetyl-alpha-D-glucosamine 1-phosphate. N-Acetyl-D-glucosamine + ATP <=> N-Acetyl-alpha-D-glucosamine 1-phosphate + ADP (R08968, EC 2.7.1.162, 2.7.1.-). Catalysed by N-acetylmuramate 1-kinase: CXB49_19100.

Modules complete in this genome
* CMP-KDO biosynthesis, ribulose-5P => CMP-KDO (M00063)
* ADP-LDmanHep biosynthesis, sedoheptulose-7P => ADP-LDmanHep (M00064)
* UDP-Glc biosynthesis, Glc => UDP-Glc (M00549)
* dTDP-L-Rha biosynthesis, Glc-1P => dTDP-L-Rha (M00793)
* UDP-GlcNAc biosynthesis, prokaryotes, Fru-6P => UDP-GlcNAc (M00909)
* UDP-MurNAc biosynthesis, Fru-6P => UDP-MurNAc (M00995)
* UDP-MurNAc biosynthesis, anhMurNAc => UDP-MurNAc (M00996)
